A KEGG organism pathway
Organism: Rhodococcus sp. P1Y (Prokaryotes > Bacteria > Actinomycetota > Rhodococcus)
Projected from a reference pathway through KEGG orthologs, so not all of it need apply to this organism.

[Reaction sequence 1]
1. Cob(II)yrinate a,c diamide => Adenosyl cobyrinate a,c diamide. 2 ATP + 2 Cob(II)yrinate a,c diamide + [Reduced NADPH---hemoprotein reductase] <=> 2 Triphosphate + 2 Adenosyl cobyrinate a,c diamide + [Oxidized NADPH---hemoprotein reductase] (R12184, EC 2.5.1.17). Catalysed by cob(I)alamin adenosyltransferase: D8W71_22795; cob(I)alamin adenosyltransferase: cobO (D8W71_15205).
2. Adenosyl cobyrinate a,c diamide => Adenosyl cobyrinate hexaamide. Adenosyl cobyrinate a,c diamide + 4 L-Glutamine + 4 ATP + 4 H2O <=> Adenosyl cobyrinate hexaamide + 4 L-Glutamate + 4 Orthophosphate + 4 ADP (R05225, EC 6.3.5.10). Catalysed by adenosylcobyric acid synthase: D8W71_15155.
3. Adenosyl cobyrinate hexaamide => Adenosyl cobinamide. ATP + Adenosyl cobyrinate hexaamide + (R)-1-Aminopropan-2-ol <=> ADP + Orthophosphate + Adenosyl cobinamide (R07302, EC 6.3.1.10). Catalysed by adenosylcobinamide-phosphate synthase: D8W71_19190.
4. Adenosyl cobinamide => Adenosyl cobinamide phosphate. Adenosyl cobinamide + ATP <=> Adenosyl cobinamide phosphate + ADP (R05221, EC 2.7.1.156). Catalysed by adenosylcobinamide kinase / adenosylcobinamide-phosphate guanylyltransferase: D8W71_18995. Alternatively: Adenosyl cobinamide + GTP <=> Adenosyl cobinamide phosphate + GDP (R06558, EC 2.7.1.156). Catalysed by adenosylcobinamide kinase / adenosylcobinamide-phosphate guanylyltransferase: D8W71_18995.
  Alternative to steps 3-4: Adenosyl cobyrinate hexaamide => Adenosyl cobinamide phosphate. Adenosyl cobyrinate hexaamide + D-1-Aminopropan-2-ol O-phosphate + ATP <=> Adenosyl cobinamide phosphate + ADP + Orthophosphate (R06529, EC 6.3.1.10). Catalysed by adenosylcobinamide-phosphate synthase: D8W71_19190.
5. Adenosyl cobinamide phosphate => Adenosine-GDP-cobinamide. Adenosyl cobinamide phosphate + GTP <=> Adenosine-GDP-cobinamide + Diphosphate (R05222, EC 2.7.7.62). Catalysed by adenosylcobinamide kinase / adenosylcobinamide-phosphate guanylyltransferase: D8W71_18995.
6. New starting compound: Dimethylbenzimidazole => N1-(5-Phospho-alpha-D-ribosyl)-5,6-dimethylbenzimidazole. Nicotinate D-ribonucleotide + Dimethylbenzimidazole <=> Nicotinate + N1-(5-Phospho-alpha-D-ribosyl)-5,6-dimethylbenzimidazole + H+ (R04148, EC 2.4.2.21). Catalysed by nicotinate-nucleotide--dimethylbenzimidazole phosphoribosyltransferase: cobT (D8W71_19000).
7. N1-(5-Phospho-alpha-D-ribosyl)-5,6-dimethylbenzimidazole => alpha-Ribazole. N1-(5-Phospho-alpha-D-ribosyl)-5,6-dimethylbenzimidazole + H2O <=> alpha-Ribazole + Orthophosphate (R04594, EC 3.1.3.73). Catalysed by ribonuclease H / adenosylcobalamin/alpha-ribazole phosphatase: D8W71_19155.
8. Adenosine-GDP-cobinamide + alpha-Ribazole => Cobamide coenzyme. Cobamide coenzyme + GMP <=> Adenosine-GDP-cobinamide + alpha-Ribazole (R05223, EC 2.7.8.26). Catalysed by adenosylcobinamide-GDP ribazoletransferase: D8W71_19005.

[Reaction sequence 2]
1. L-Glutamyl-tRNA(Glu) => (S)-4-Amino-5-oxopentanoate. L-Glutamyl-tRNA(Glu) + NADPH + H+ <=> (S)-4-Amino-5-oxopentanoate + tRNA(Glu) + NADP+ (R04109, EC 1.2.1.70). Catalysed by glutamyl-tRNA reductase: D8W71_25215.
2. (S)-4-Amino-5-oxopentanoate => 5-Aminolevulinate. 5-Aminolevulinate <=> (S)-4-Amino-5-oxopentanoate (R02272, EC 5.4.3.8). Catalysed by glutamate-1-semialdehyde 2,1-aminomutase: D8W71_11670, hemL (D8W71_25125).
3. 5-Aminolevulinate => Porphobilinogen. 2 5-Aminolevulinate <=> Porphobilinogen + 2 H2O (R00036, EC 4.2.1.24). Catalysed by porphobilinogen synthase: hemB (D8W71_25200).
4. Porphobilinogen => Hydroxymethylbilane. 4 Porphobilinogen + H2O <=> Hydroxymethylbilane + 4 Ammonia (R00084, EC 2.5.1.61). Catalysed by hydroxymethylbilane synthase: D8W71_25210.
5. Hydroxymethylbilane => Uroporphyrinogen III. Hydroxymethylbilane <=> Uroporphyrinogen III + H2O (R03165, EC 4.2.1.75). Catalysed by uroporphyrinogen-III synthase: D8W71_10090, D8W71_14160; uroporphyrinogen III methyltransferase / synthase: D8W71_25205.
6. Uroporphyrinogen III => Coproporphyrinogen III. Uroporphyrinogen III <=> Coproporphyrinogen III + 4 CO2 (R03197, EC 4.1.1.37). Catalysed by uroporphyrinogen decarboxylase: hemE (D8W71_16120).
7. Coproporphyrinogen III => Coproporphyrin III. Coproporphyrinogen III + 3 Oxygen <=> Coproporphyrin III + 3 Hydrogen peroxide (R04178, EC 1.3.3.15). Catalysed by protoporphyrinogen/coproporphyrinogen III oxidase: D8W71_16125.
8. Coproporphyrin III => Fe-coproporphyrin III. Fe-coproporphyrin III + 2 H+ <=> Coproporphyrin III + Fe2+ (R11329, EC 4.99.1.9). Catalysed by protoporphyrin/coproporphyrin ferrochelatase: D8W71_16785.
9. Fe-coproporphyrin III => Heme. Fe-coproporphyrin III + 2 Hydrogen peroxide <=> Heme + 2 CO2 + 4 H2O (R11522, EC 1.3.98.5). Catalysed by hydrogen peroxide-dependent heme synthase: D8W71_16130.

[Reaction sequence 3]
1. L-Glutamyl-tRNA(Glu) => (S)-4-Amino-5-oxopentanoate. Reaction R04109 (D8W71_25215), as in step 1 of reaction sequence 2.
2. (S)-4-Amino-5-oxopentanoate => 5-Aminolevulinate. Reaction R02272 (D8W71_11670, hemL), as in step 2 of reaction sequence 2.
3. 5-Aminolevulinate => Porphobilinogen. Reaction R00036 (hemB), as in step 3 of reaction sequence 2.
4. Porphobilinogen => Hydroxymethylbilane. Reaction R00084 (D8W71_25210), as in step 4 of reaction sequence 2.
5. Hydroxymethylbilane => Uroporphyrinogen III. Reaction R03165 (D8W71_10090, D8W71_14160, D8W71_25205), as in step 5 of reaction sequence 2.
6. Uroporphyrinogen III => Precorrin 2. 2 S-Adenosyl-L-methionine + Uroporphyrinogen III <=> 2 S-Adenosyl-L-homocysteine + Precorrin 2 (R03194, EC 2.1.1.107). Catalysed by uroporphyrin-III C-methyltransferase / precorrin-2 dehydrogenase / sirohydrochlorin ferrochelatase: cobA (D8W71_15240); uroporphyrinogen III methyltransferase / synthase: D8W71_25205.
7. Precorrin 2 => Sirohydrochlorin. Precorrin 2 + NAD+ <=> Sirohydrochlorin + NADH + H+ (R03947, EC 1.3.1.76). Catalysed by uroporphyrin-III C-methyltransferase / precorrin-2 dehydrogenase / sirohydrochlorin ferrochelatase: cobA.
8. Sirohydrochlorin => Siroheme. Siroheme + 2 H+ <=> Fe2+ + Sirohydrochlorin (R02864, EC 4.99.1.4). Catalysed by uroporphyrin-III C-methyltransferase / precorrin-2 dehydrogenase / sirohydrochlorin ferrochelatase: cobA.

[Reaction sequence 4]
1. Uroporphyrinogen III => Precorrin 2. Reaction R03194 (cobA, D8W71_25205), as in step 6 of reaction sequence 3.
2. Precorrin 2 => Precorrin 3A. S-Adenosyl-L-methionine + Precorrin 2 <=> S-Adenosyl-L-homocysteine + Precorrin 3A + H+ (R03948, EC 2.1.1.130). Catalysed by precorrin-2 C20-methyltransferase / precorrin-3B C17-methyltransferase: cobJ (D8W71_17140).
3. Precorrin 3A => Precorrin 3B. Precorrin 3A + Oxygen + NADH + H+ <=> Precorrin 3B + NAD+ + H2O (R05217, EC 1.14.13.83). Catalysed by precorrin-3B synthase: cobG (D8W71_17150).
4. Precorrin 3B => Precorrin 4. S-Adenosyl-L-methionine + Precorrin 3B <=> S-Adenosyl-L-homocysteine + Precorrin 4 (R05180, EC 2.1.1.131). Catalysed by precorrin-2 C20-methyltransferase / precorrin-3B C17-methyltransferase: cobJ.
5. Precorrin 4 => Precorrin 5. S-Adenosyl-L-methionine + Precorrin 4 <=> S-Adenosyl-L-homocysteine + Precorrin 5 (R05181, EC 2.1.1.133). Catalysed by precorrin-4/cobalt-precorrin-4 C11-methyltransferase: D8W71_02605.
6. Precorrin 5 => Precorrin 6X. Precorrin 6X + Acetate + S-Adenosyl-L-homocysteine <=> Precorrin 5 + S-Adenosyl-L-methionine + H2O (R05219, EC 2.1.1.152). Catalysed by precorrin-6A synthase: D8W71_02600.
7. Precorrin 6X => Precorrin 6Y. Precorrin 6Y + NADP+ <=> Precorrin 6X + NADPH + H+ (R05150, EC 1.3.1.54). Catalysed by precorrin-6A/cobalt-precorrin-6A reductase: D8W71_17135.
8. Precorrin 6Y => Precorrin 8X. 2 S-Adenosyl-L-methionine + Precorrin 6Y <=> 2 S-Adenosyl-L-homocysteine + Precorrin 8X + CO2 (R05149, EC 2.1.1.132). Catalysed by precorrin-6B C5,15-methyltransferase / cobalt-precorrin-6B C5,C15-methyltransferase: cbiE (D8W71_17130).
9. Precorrin 8X <=> Hydrogenobyrinate (R05177, EC 5.4.99.61). Catalysed by precorrin-8X/cobalt-precorrin-8 methylmutase: D8W71_17145.
10. Hydrogenobyrinate => Hydrogenobyrinate a,c diamide. Hydrogenobyrinate + 2 L-Glutamine + 2 ATP + 2 H2O <=> Hydrogenobyrinate a,c diamide + 2 Orthophosphate + 2 L-Glutamate + 2 ADP (R05224, EC 6.3.5.9). Catalysed by cobyrinic acid a,c-diamide synthase: D8W71_15210.
11. Hydrogenobyrinate a,c diamide => Cob(II)yrinate a,c diamide. Hydrogenobyrinate a,c diamide + Cobalt ion + ATP + H2O <=> Cob(II)yrinate a,c diamide + Orthophosphate + ADP + H+ (R05227, EC 6.6.1.2). Catalysed by cobaltochelatase CobN: cobN (D8W71_17160).

[Reaction sequence 5 (genes listed for only part of it)]
1. L-Glutamate => L-Glutamyl-tRNA(Glu). tRNA(Glu) + L-Glutamate + ATP <=> L-Glutamyl-tRNA(Glu) + Diphosphate + AMP (R05578, EC 6.1.1.17). Catalysed by glutamyl-tRNA synthetase: D8W71_01115, D8W71_14745.
2. L-Glutamyl-tRNA(Glu) => (S)-4-Amino-5-oxopentanoate. Reaction R04109 (D8W71_25215), as in step 1 of reaction sequence 2.
3. (S)-4-Amino-5-oxopentanoate => 5-Aminolevulinate. Reaction R02272 (D8W71_11670, hemL), as in step 2 of reaction sequence 2.
4. 5-Aminolevulinate => Porphobilinogen. Reaction R00036 (hemB), as in step 3 of reaction sequence 2.
5. Porphobilinogen => Hydroxymethylbilane. Reaction R00084 (D8W71_25210), as in step 4 of reaction sequence 2.
6. Hydroxymethylbilane => Uroporphyrinogen III. Reaction R03165 (D8W71_10090, D8W71_14160, D8W71_25205), as in step 5 of reaction sequence 2.
7. Uroporphyrinogen III => Coproporphyrinogen III. Reaction R03197 (hemE), as in step 6 of reaction sequence 2.
8. Coproporphyrinogen III => Protoporphyrinogen IX. Reaction R03220 or R06895. No gene is listed for this step.
9. Protoporphyrinogen IX => Protoporphyrin. Protoporphyrinogen IX + 3 Oxygen <=> Protoporphyrin + 3 Hydrogen peroxide (R03222, EC 1.3.3.4). Catalysed by protoporphyrinogen/coproporphyrinogen III oxidase: D8W71_16125. Alternatively: Protoporphyrinogen IX + 3 Quinone <=> Protoporphyrin + 3 Hydroquinone (R09489, EC 1.3.5.3). Catalysed by menaquinone-dependent protoporphyrinogen oxidase: D8W71_01890.
10. Protoporphyrin => Heme. Protoporphyrin + Fe2+ <=> Heme + 2 H+ (R00310, EC 4.98.1.1). Catalysed by protoporphyrin/coproporphyrin ferrochelatase: D8W71_16785.

[Further reactions]
  Cobalt-sirohydrochlorin => Cobalt-factor III. Cobalt-sirohydrochlorin + S-Adenosyl-L-methionine <=> Cobalt-factor III + S-Adenosyl-L-homocysteine (R05808, EC 2.1.1.151). Catalysed by precorrin-2 C20-methyltransferase / precorrin-3B C17-methyltransferase: cobJ.
  Cobalt-precorrin 4 => Cobalt-precorrin 5A. Cobalt-precorrin 4 + S-Adenosyl-L-methionine <=> Cobalt-precorrin 5A + S-Adenosyl-L-homocysteine (R05810, EC 2.1.1.271). Catalysed by precorrin-4/cobalt-precorrin-4 C11-methyltransferase: D8W71_02605.
  Cobalt-precorrin 6 => Cobalt-dihydro-precorrin 6. Cobalt-precorrin 6 + NADH + H+ <=> Cobalt-dihydro-precorrin 6 + NAD+ (R05812, EC 1.3.1.106). Catalysed by precorrin-6A/cobalt-precorrin-6A reductase: D8W71_17135.
  Cobalt-dihydro-precorrin 6 => Cobalt-precorrin 7. Cobalt-dihydro-precorrin 6 + S-Adenosyl-L-methionine <=> Cobalt-precorrin 7 + S-Adenosyl-L-homocysteine + CO2 (R07774, EC 2.1.1.196). Catalysed by precorrin-6B C5,15-methyltransferase / cobalt-precorrin-6B C5,C15-methyltransferase: cbiE.
  Cobalt-precorrin 7 => Cobalt-precorrin 8. Cobalt-precorrin 7 + S-Adenosyl-L-methionine <=> Cobalt-precorrin 8 + S-Adenosyl-L-homocysteine (R07775, EC 2.1.1.289). Catalysed by precorrin-6B C5,15-methyltransferase / cobalt-precorrin-6B C5,C15-methyltransferase: cbiE.
  Cobalt-precorrin 8 <=> Cobyrinate (R05814, EC 5.4.99.60). Catalysed by precorrin-8X/cobalt-precorrin-8 methylmutase: D8W71_17145.
  Cobyrinate => Cob(II)yrinate a,c diamide. Cobyrinate + 2 L-Glutamine + 2 ATP + 2 H2O <=> Cob(II)yrinate a,c diamide + 2 L-Glutamate + 2 ADP + 2 Orthophosphate (R05815, EC 6.3.5.11). Catalysed by cobyrinic acid a,c-diamide synthase: D8W71_15210.
  Cob(I)yrinate a,c diamide => Adenosyl cobyrinate a,c diamide. Cob(I)yrinate a,c diamide + ATP <=> Adenosyl cobyrinate a,c diamide + Triphosphate (R05220, EC 2.5.1.17). Catalysed by cob(I)alamin adenosyltransferase: D8W71_22795; cob(I)alamin adenosyltransferase: cobO.
  Uroporphyrinogen I => Coproporphyrinogen I. Uroporphyrinogen I <=> Coproporphyrinogen I + 4 CO2 (R04972, EC 4.1.1.37). Catalysed by uroporphyrinogen decarboxylase: hemE.
  Protoporphyrin => Magnesium protoporphyrin. ATP + Protoporphyrin + Magnesium cation + H2O <=> ADP + Orthophosphate + Magnesium protoporphyrin + 2 H+ (R03877, EC 6.6.1.1). Catalysed by magnesium chelatase subunit D: D8W71_15200; magnesium chelatase subunit I: D8W71_10560.
  Protochlorophyllide => Chlorophyllide. Chlorophyllide + NADP+ <=> Protochlorophyllide + NADPH + H+ (R03845, EC 1.3.1.33). Catalysed by protochlorophyllide reductase: D8W71_24180.
  Divinylprotochlorophyllide => Divinyl chlorophyllide a. Divinyl chlorophyllide a + NADP+ <=> Divinylprotochlorophyllide + NADPH + H+ (R06286, EC 1.3.1.33). Catalysed by protochlorophyllide reductase: D8W71_24180.
  Fe2+ => Fe3+. Oxygen + 4 Fe2+ + 4 H+ <=> 4 Fe3+ + 2 H2O (R00078, EC 1.16.3.1). Catalysed by bacterioferritin B: D8W71_02750, D8W71_02755; multicopper oxidase: D8W71_22620.
  Biliverdin => Bilirubin. Bilirubin + Oxidised coenzyme F420-(gamma-Glu)n <=> Biliverdin + Reduced coenzyme F420-(gamma-Glu)n (R12481, EC 1.3.98.-). Catalysed by F420H(2)-dependent biliverdin reductase: D8W71_17120.
  Heme => Heme O. Heme + H2O + trans,trans-Farnesyl diphosphate <=> Heme O + Diphosphate (R07411, EC 2.5.1.141). Catalysed by heme o synthase: D8W71_16650.
  Heme O => Heme A. Heme O + H2O + 2 Acceptor <=> Heme A + 2 Reduced acceptor (R07412, EC 1.17.99.9). Catalysed by heme a synthase: D8W71_16660.
  Heme => Biliverdin-IX-delta + Fe2+. Heme + 3 Reduced acceptor + 3 Oxygen <=> Biliverdin-IX-delta + CO + Fe2+ + 3 Acceptor + 3 H2O (R11816, EC 1.14.99.58). Catalysed by heme oxygenase (biliverdin-IX-beta and delta-forming): D8W71_17400.
  Heme => Biliverdin-IX-beta + Fe2+. Heme + 3 Reduced acceptor + 3 Oxygen <=> Biliverdin-IX-beta + CO + Fe2+ + 3 Acceptor + 3 H2O (R11817, EC 1.14.99.58). Catalysed by heme oxygenase (biliverdin-IX-beta and delta-forming): D8W71_17400.
  Cob(I)alamin => Cobamide coenzyme. ATP + Cob(I)alamin <=> Triphosphate + Cobamide coenzyme (R01492, EC 2.5.1.17). Catalysed by cob(I)alamin adenosyltransferase: D8W71_22795; cob(I)alamin adenosyltransferase: cobO.
  Cobinamide => Adenosyl cobinamide. ATP + Cobinamide <=> Triphosphate + Adenosyl cobinamide (R07268, EC 2.5.1.17). Catalysed by cob(I)alamin adenosyltransferase: D8W71_22795; cob(I)alamin adenosyltransferase: cobO.

Name of this pathway: Porphyrin metabolism - Rhodococcus sp. P1Y
KEGG pathway rhop00860
Class: Metabolism > Metabolism of cofactors and vitamins

[Modules complete in this genome]
  Cobalamin biosynthesis, cobyrinate a,c-diamide => cobalamin (M00122)
  Siroheme biosynthesis, glutamyl-tRNA => siroheme (M00846)
  Heme biosynthesis, bacteria, glutamyl-tRNA => coproporphyrin III => heme (M00926)
